One subsystem of blankName (saracardoso/Metabolic_Models), a genome-scale metabolic model of Homo sapiens: 230 reactions and 97 genes (part 2 of 2).

reaction | equation | compartment | EC | gene rule | PMID
MAR01685 | 5beta-cholestane-3alpha,7alpha,26-triol + NADP+ -> 3alpha,7alpha-dihydroxy-5beta-cholestan-26-al + H+ + NADPH | mitochondria | 1.14.13.15 | CYP27A1 | 1708392, 9660774 Closed in the default model.
MAR01693 | 3alpha,7alpha-dihydroxy-5beta-cholestan-26-al + NADPH + O2 -> 3alpha,7alpha-dihydroxy-5beta-cholestanate + H2O + NADP+ | mitochondria | 1.14.13.15 | CYP27A1 | 1708392, 9660774 Closed in the default model.
RE1807M | 3alpha,7alpha-dihydroxy-5beta-cholestan-26-al + H2O + NADP+ -> 3alpha,7alpha-dihydroxy-5beta-cholestanate + 2 H+ + NADPH | mitochondria | 1.14.13.67 | CYP27A1 | 9660774 Closed in the default model.
5-Beta-Cytochrome P450, Family 27, Subfamily A, Polypeptide 1 | 5beta-cholestane-3alpha,7alpha,26-triol + H+ + NADPH + O2 -> 3alpha,7alpha-dihydroxy-5beta-cholestan-26-al + 2 H2O + NADP+ | mitochondria | 1.14.13.15 | CYP27A1 | - Closed in the default model.
RE1804M | 5beta-cholestane-3alpha,7alpha,26-triol + NAD+ -> 3alpha,7alpha-dihydroxy-5beta-cholestan-26-al + H+ + NADH | mitochondria | 1.5.3.11 | CYP27A1 | 9660774 Closed in the default model.
MAR01687 | 5beta-cholestane-3alpha,7alpha-diol + H+ + NADPH + O2 -> 5beta-cholestane-3alpha,7alpha,27-triol + H2O + NADP+ | mitochondria | 1.14.15.15 | CYP27A1 | 11454857 Closed in the default model.
MAR01689 | 5beta-cholestane-3alpha,7alpha,27-triol + NAD+ -> 3alpha,7alpha-dihydroxy-5beta-cholestan-27-al + H+ + NADH | mitochondria | 1.14.15.15 | CYP27A1 | 9660774 Closed in the default model.
MAR01691 | 3alpha,7alpha-dihydroxy-5beta-cholestan-27-al + H2O + NADP+ -> 3alpha,7alpha-dihydroxy-5beta-cholestanate + 2 H+ + NADPH | mitochondria | 1.14.13.15 | CYP27A1 | 9660774 Closed in the default model.
MAR01699 | 3alpha,7alpha-dihydroxy-5beta-cholestanate + ATP + CoA -> 25(R)DHCA-CoA + AMP + PPi | endoplasmic reticulum | 6.2.1.28, 6.2.1.7 | SLC27A5 or SLC27A2 | 10198260, 12543708, 3183523 Closed in the default model.
MAR01700 | 3alpha,7alpha-dihydroxy-5beta-cholestanate + ATP + CoA -> 25(R)DHCA-CoA + AMP + PPi | peroxisome | 6.2.1.28, 6.2.1.7 | SLC27A5 or SLC27A2 | 10198260, 12543708, 3183523 Closed in the default model.
MAR01703 | 25(R)DHCA-CoA -> 25(S)DHCA-CoA | peroxisome | 5.1.99.4 | AMACR | 7649182, 11060344, 10655068 Closed in the default model.
MAR01704 | 25(S)DHCA-CoA + O2 -> 3alpha,7alpha-dihydroxy-5beta-cholest-24-enoyl-CoA + H2O2 | peroxisome | 1.17.99.3 | ACOX2 | 8943006, 8387517 Closed in the default model.
MAR01706 | 3alpha,7alpha-dihydroxy-5beta-cholest-24-enoyl-CoA + H2O -> (24R,25R)3alpha,7alpha,24-trihydroxy-5beta-cholestanoyl-CoA | peroxisome | 4.2.1.107 | ACAA1 and EHHADH and HSD17B4 | 8902629
MAR01708 | (24R,25R)3alpha,7alpha,24-trihydroxy-5beta-cholestanoyl-CoA + NAD+ -> 3alpha,7alpha-dihydroxy-24-oxo-5beta-cholestanoyl coa + H+ + NADH | peroxisome | 4.2.1.107 | ACAA1 and EHHADH and HSD17B4 | 8902629
MAR01710 | 3alpha,7alpha-dihydroxy-24-oxo-5beta-cholestanoyl coa + CoA -> chenodeoxycholoyl-CoA + propanoyl-CoA | peroxisome | 2.3.1.176, 2.3.1.154 | ACAA1 or SCP2 or MYO5B | 1703300, 10706581
MAR01720 | chenodeoxycholoyl-CoA + taurine -> CoA + taurochenodeoxycholate | peroxisome | 2.3.1.65 | BAAT | 12810727, 6884990
Bile Acid Coenzyme A: Amino Acid N-Acyltransferase | chenodeoxycholoyl-CoA + glycine -> CoA + glycochenodeoxycholate | peroxisome | 2.3.1.65 | BAAT | - Closed in the default model.
Hydroxysteroid (17-Beta) Dehydrogenase 4 | (24R,25R)3alpha,7alpha,24-trihydroxy-5beta-cholestanoyl-CoA + 2 H+ + 2 NADPH + O2 -> 3alpha,7alpha-dihydroxy-5beta-cholest-24-enoyl-CoA + 3 H2O + 2 NADP+ | peroxisome | - | HSD17B4 | -
Acyl-Coenzyme A Oxidase 2, Branched Chain | 3alpha,7alpha-dihydroxy-5beta-cholest-24-enoyl-CoA + FADH2 + 0.5 O2 -> (24R,25R)3alpha,7alpha,24-trihydroxy-5beta-cholestanoyl-CoA + FAD | peroxisome | 1.3.3.6 | ACOX2 | 11181649 Closed in the default model.
Peroxisomal Thiolase 2 | 7 3alpha,7alpha-dihydroxy-5beta-cholest-24-enoyl-CoA + 3 CO2 + 8 CoA + 2 H2O -> 8 propanoyl-CoA + 7 Chenodeoxyglycocholoyl Coenzyme A | peroxisome | 2.7.7.4 | SCP2 | 1703300
Bile Acid Coenzyme A: Amino Acid N-Acyltransferase | glycine + Chenodeoxyglycocholoyl Coenzyme A -> CoA + glycochenodeoxycholate | peroxisome | 2.3.1.65 | BAAT | -
Alpha-Methylacyl Coenzyme A Racemase (Reductase) | 25(R)DHCA-CoA + 0.5 O2 -> 3alpha,7alpha-dihydroxy-5beta-cholest-24-enoyl-CoA + H2O | peroxisome | 5.1.99.4 | AMACR | -
Propionyl Coenzyme A C2-Trimethyltridecanoyltransferase | 25(R)DHCA-CoA + CoA + O2 -> chenodeoxycholoyl-CoA + H2O + propanoyl-CoA | peroxisome | 2.3.1.154 | SCP2 | 10706581
MAR01727 | AMP + chenodeoxycholoyl-CoA + PPi -> ATP + chenodiol + CoA | endoplasmic reticulum | 6.2.1.7 | SLC27A5 or SLC27A2 | 10749848, 10884298, 15026425, 438652, 6173037 Closed in the default model.
MAR01735 | cholesterol + H+ + NADPH + O2 -> 24-hydroxycholesterol + H2O + NADP+ | cytosol | 1.14.13.98 | CYP46A1 | 14640697, 10377398
MAR01737 | 24-hydroxycholesterol + H+ + NADPH + O2 -> cholest-5-ene-3beta,7alpha,24(S)-triol + H2O + NADP+ | cytosol | 1.14.13.99 | CYP39A1 | 10748047 Closed in the default model.
MAR01738 | cholest-5-ene-3beta,7alpha,24(S)-triol + NAD+ -> 4-cholesten-7alpha,24(S)-diol-3-one + H+ + NADH | cytosol | 1.1.1.181 | HSD3B7 | 12679481, 11067870 Closed in the default model.
MAR01739 | 4-cholesten-7alpha,24(S)-diol-3-one + H+ + NADPH + O2 -> 4-cholesten-7alpha,12alpha,24(S)-triol-3-one + H2O + NADP+ | cytosol | 1.14.13.95 | CYP8B1 | 10051404 Closed in the default model.
MAR01740 | 4-cholesten-7alpha,12alpha,24(S)-triol-3-one + H+ + NADPH -> 5beta-cholestan-7alpha,12alpha,24(S)-triol-3-one + NADP+ | cytosol | 1.3.1.3 | AKR1D1 | 7508385 Closed in the default model.
MAR01742 | 5beta-cholestan-7alpha,12alpha,24(S)-triol-3-one + H+ + NADPH -> 5beta-cholestan-3alpha,7alpha,12alpha,24(S)-tetrol + NADP+ | cytosol | 1.1.1.50 | AKR1C4 | 11158055 Closed in the default model.
MAR01741 | 4-cholesten-7alpha,24(S)-diol-3-one + H+ + NADPH -> 5beta-cholestan-7alpha,24(S)-diol-3-one + NADP+ | cytosol | 1.3.1.3 | AKR1D1 | 7508385 Closed in the default model.
MAR01743 | 5beta-cholestan-7alpha,24(S)-diol-3-one + H+ + NADPH -> 5beta-cholestan-3alpha,7alpha,24(S)-triol + NADP+ | cytosol | 1.1.1.50 | AKR1C4 | 11158055 Closed in the default model.
MAR01746 | 5beta-cholestan-3alpha,7alpha,12alpha,24(S)-tetrol + H+ + NADPH + O2 -> 5beta-cholestan-3alpha,7alpha,12alpha,24(S),27-pentol + H2O + NADP+ | mitochondria | 1.14.13.15 | CYP27A1 | 1708392, 2019602, 9660774 Closed in the default model.
MAR01748 | 5beta-cholestan-3alpha,7alpha,12alpha,24(S),27-pentol + H+ + NADPH + O2 -> 3alpha,7alpha,12alpha,24(S)-tetrahydroxy-5beta-cholestan-27-al + 2 H2O + NADP+ | mitochondria | 1.14.13.15 | CYP27A1 | 1708392, 9660774 Closed in the default model.
MAR01750 | 3alpha,7alpha,12alpha,24(S)-tetrahydroxy-5beta-cholestan-27-al + NADPH + O2 -> H2O + NADP+ + tetraHCA | mitochondria | 1.14.13.15 | CYP27A1 | 1708392, 9660774 Closed in the default model.
MAR01747 | 5beta-cholestan-3alpha,7alpha,24(S)-triol + H+ + NADPH + O2 -> 5beta-cholestan-3alpha,7alpha,24(S),27-tetrol + H2O + NADP+ | mitochondria | 1.14.13.15 | CYP27A1 | 1708392, 2019602, 9660774 Closed in the default model.
MAR01749 | 5beta-cholestan-3alpha,7alpha,24(S),27-tetrol + H+ + NADPH + O2 -> 3alpha,7alpha,24(S)-trihydroxy-5beta-cholestan-27-al + 2 H2O + NADP+ | mitochondria | 1.14.13.15 | CYP27A1 | 1708392, 9660774 Closed in the default model.
MAR01751 | 3alpha,7alpha,24(S)-trihydroxy-5beta-cholestan-27-al + NADPH + O2 -> 3,7,24THCA + H2O + NADP+ | mitochondria | 1.14.13.15 | CYP27A1 | 1708392, 9660774 Closed in the default model.
MAR01754 | ATP + CoA + tetraHCA -> 25(R)TetraHCA-CoA + AMP + PPi | cytosol | 6.2.1.7 | SLC27A5 or SLC27A2 | 10479480, 10749848, 11980911 Closed in the default model.
MAR01756 | 3,7,24THCA + ATP + CoA -> 3,7,24THCA-CoA + AMP + PPi | cytosol | 6.2.1.7 | SLC27A5 or SLC27A2 | 10479480, 10749848, 11980911 Closed in the default model.
MAR01760 | 25(R)TetraHCA-CoA -> (24R,25R)3alpha,7alpha,12alpha,24-tetrahydroxy-5beta-cholestanoyl-CoA | peroxisome | 5.1.99.4 | AMACR | 7649182, 11060344, 10655068 Closed in the default model.
MAR01761 | 3,7,24THCA-CoA -> (24R,25R)3alpha,7alpha,24-trihydroxy-5beta-cholestanoyl-CoA | peroxisome | 5.1.99.4 | AMACR | 7649182, 11060344, 10655068 Closed in the default model.
MAR01762 | cholesterol + H+ + NADPH + O2 -> 27-hydroxycholesterol + H2O + NADP+ | mitochondria | 1.14.13.15 | CYP27A1 | 1708392 Closed in the default model.
MAR01765 | 27-hydroxycholesterol + H+ + NADPH + O2 -> cholest-5-ene-3beta,7alpha,27-triol + H2O + NADP+ | cytosol | 1.14.13.100 | CYP7B1 | 10588945 Closed in the default model.
MAR01766 | cholest-5-ene-3beta,7alpha,27-triol + NAD+ -> 4-cholesten-7alpha,27-diol-3-one + H+ + NADH | cytosol | 1.1.1.181 | HSD3B7 | 12679481, 11067870 Closed in the default model.
MAR01767 | 4-cholesten-7alpha,27-diol-3-one + H+ + NADPH + O2 -> 4-cholesten-7alpha,12alpha,27-triol-3-one + H2O + NADP+ | cytosol | 1.14.13.95 | CYP8B1 | 10051404 Closed in the default model.
MAR01768 | 4-cholesten-7alpha,12alpha,27-triol-3-one + H+ + NADPH -> 5beta-cholestan-7alpha,12alpha,27-triol-3-one + NADP+ | cytosol | 1.3.1.3 | AKR1D1 | 7508385 Closed in the default model.
MAR01770 | 5beta-cholestan-7alpha,12alpha,27-triol-3-one + H+ + NADPH -> 5beta-cholestane-3alpha,7alpha,12alpha,26-tetrol + NADP+ | cytosol | 1.1.1.50 | AKR1C4 | 11158055 Closed in the default model.
MAR01769 | 4-cholesten-7alpha,27-diol-3-one + H+ + NADPH -> 5beta-cholestan-7alpha,27-diol-3-one + NADP+ | cytosol | 1.3.1.3 | AKR1D1 | 7508385 Closed in the default model.
MAR01771 | 5beta-cholestan-7alpha,27-diol-3-one + H+ + NADPH -> 5beta-cholestane-3alpha,7alpha,26-triol + NADP+ | cytosol | 1.1.1.50 | AKR1C4 | 11158055 Closed in the default model.
MAR01776 | cholesterol + H+ + NADPH + O2 -> 25-hydroxycholesterol + H2O + NADP+ | endoplasmic reticulum | 1.14.99.38 | CH25H | 9852097
MAR01777 | 25-hydroxycholesterol + H+ + NADPH + O2 -> cholest-5-ene-3beta,7alpha,25-triol + H2O + NADP+ | endoplasmic reticulum | 1.14.13.100 | CYP7B1 | 10588945 Closed in the default model.
Cholest-5-Ene-3Beta, 7Alpha-Diol:NAD+ 3-Oxidoreductase Bile Acid Biosynthesis | 25-hydroxycholesterol + NADP+ -> 7alpha-hydroxycholest-4-en-3-one + H+ + NADPH | endoplasmic reticulum | 1.1.1.181 | HSD3B7 | 12679481 Closed in the default model.
MAR01781 | cholesterol + H+ + NADPH + O2 -> 20-hydroxycholesterol + H2O + NADP+ | endoplasmic reticulum | 1.14.99.38 | CH25H | 9852097 Closed in the default model.
MAR01783 | 20-hydroxycholesterol + NAD+ -> 7alpha-hydroxycholest-4-en-3-one + H+ + NADH | endoplasmic reticulum | 1.1.1.145, 5.3.3.1 | HSD3B1 or HSD3B2 | 11067870, 11454857, 10599696, 1401999 Closed in the default model.
MAR01784 | cholesterol + H+ + NADPH + O2 -> 26-hydroxycholesterol + H2O + NADP+ | mitochondria | 1.14.99.38 | CH25H | 9852097 Closed in the default model.
RE2814M | 26-hydroxycholesterol + NAD+ -> H+ + NADH + 7alpha-hydroxycholest-4-en-3-one | mitochondria | 3.5.1.14 | - | - Closed in the default model.
MAR01785 | cholesterol + H+ + NADPH + O2 -> 26-hydroxycholesterol + H2O + NADP+ | endoplasmic reticulum | 1.14.99.38 | CH25H | 9852097 Closed in the default model.
MAR01787 | 26-hydroxycholesterol + NAD+ -> 7alpha-hydroxycholest-4-en-3-one + H+ + NADH | endoplasmic reticulum | - | - | - Closed in the default model.
Oxysterol 7Alpha-Hydroxylase | 26-hydroxycholesterol + H+ + NADPH + O2 -> H2O + NADP+ + cholest-5-ene-3beta,7alpha,27-triol | endoplasmic reticulum | - | CYP7B1 | - Closed in the default model.
MAR01786 | cholesterol + H+ + NADPH + O2 -> 26-hydroxycholesterol + H2O + NADP+ | cytosol | 1.14.99.38 | CH25H | 9852097
MAR01797 | 26-hydroxycholesterol + H+ + NADPH + O2 -> cholest-5-ene-3beta,7alpha,27-triol + H2O + NADP+ | cytosol | 1.14.13.- | CYP2E1 or CYP27A1 | 11181760, 11067870, 11454857 Closed in the default model.
MAR01810 | 5beta-cholestan-3alpha,7alpha,12alpha-triol + H+ + NADPH + O2 -> 5beta-cholestane-3alpha,7alpha,12alpha,25-tetrol + H2O + NADP+ | endoplasmic reticulum | 1.14.13.67 | CYP3A4 | 11454857, 9931427, 10706592
MAR01811 | 5beta-cholestane-3alpha,7alpha,12alpha,25-tetrol + H+ + NADPH + O2 -> 5beta-cholestane-3alpha,7alpha,12alpha,24s,25-pentol + H2O + NADP+ | endoplasmic reticulum | 1.14.13.15 | CYP27A1 | 11454857
MAR01813 | 3alpha,7alpha,12alpha,25-tetrahydroxy-5beta-cholestane-24-one + H+ + NADPH <-> 5beta-cholestane-3alpha,7alpha,12alpha,24s,25-pentol + NADP+ | endoplasmic reticulum | 1.1.1.- | HSD17B14 or HSD3B7 or DHRS2 or HTATIP2 or RDH10 or MDH1B or RDH12 or CBR4 or CTBP1 or RDH13 or BDH2 or HSD11B1L or SDR9C7 or SDR16C5 or HSD11B2 or SDR42E2 or SDR42E1 or WWOX or AKR1C1 or ADH5 or AKR1B10 or HSD17B11 or AKR1C4 or HSD17B8 or AKR1B15 or RDH14 | 9931427, 10706592
MAR01831 | cholate + H2O + NADP+ -> 3alpha,12alpha-dihydroxy-5beta-cholanate + H+ + NADPH + O2 | endoplasmic reticulum | 1.14.13.17 | CYP7A1 | 12393855, 11344576 Closed in the default model.
MAR01833 | 3alpha,12alpha-dihydroxy-5beta-cholanate + ATP + CoA -> AMP + deoxycholoyl-CoA + PPi | endoplasmic reticulum | 6.2.1.7 | SLC27A5 or SLC27A2 | 6639941 Closed in the default model.
UDP-Glucuronosyltransferase (UGT) ER (deoxycholic acid) | 3alpha,12alpha-dihydroxy-5beta-cholanate + UDP-glucuronate -> UDP + Deoxycholic acid-24glucuronide, CDA-24G | endoplasmic reticulum | 2.4.1.17 | UGT2B7 or UGT2A1 | 23756265, 21995321 Closed in the default model.
UDP-Glucuronosyltransferase (UGT) ER (deoxycholic acid) | 3alpha,12alpha-dihydroxy-5beta-cholanate + UDP-glucuronate -> UDP + Deoxycholic acid-3glucuronide, CDA-3G | endoplasmic reticulum | 2.4.1.17 | UGT2B7 or UGT2A1 | 23756265, 21995321 Closed in the default model.
MAR01840 | H+ + lithocholate + NADPH + O2 -> 3alpha,12alpha-dihydroxy-5beta-cholanate + H2O + NADP+ | endoplasmic reticulum | 1.14.13.95 | CYP8B1 | 11980911 Closed in the default model.
MAR01842 | AMP + H+ + PPi + taurolithocholate -> ATP + lithocholate + taurine | peroxisome | 6.2.1.-, 2.3.1.65 | BAAT | 11980911, 11980911 Closed in the default model.
MAR01846 | glycolithocholate + PAPS -> H+ + PAP + sulfoglycolithocholate | cytosol | 2.8.2.14 | SULT2A1 | -
MAR03908 | cysteine + O2 -> 3-sulfinoalanine + 2 H+ | cytosol | 1.13.11.20 | CDO1 | 7524679
MAR03910 | 3-sulfinoalanine + 2 H+ -> CO2 + hypotaurine | cytosol | 4.1.1.15, 4.1.1.29 | GAD1 or GAD2 or CSAD | 1516767, 6128735, 6956856 Closed in the default model.
MAR08063 | 2 3-sulfinoalanine + 2 H+ + O2 -> 2 L-cysteate | cytosol | - | - | - Closed in the default model.
MAR08065 | H+ + L-cysteate -> CO2 + taurine | cytosol | 4.1.1.15, 4.1.1.29 | GAD1 or GAD2 or CSAD | - Closed in the default model.
MAR04679 | cysteamine + O2 -> H+ + hypotaurine | cytosol | 1.13.11.19 | ADO | 17153586, 17581819, 3657558 Closed in the default model.
MAR08064 | 2 3-sulfinoalanine + 2 H+ + O2 -> 2 L-cysteate | mitochondria | - | - | - Closed in the default model.
Cytochrome P450, Family 46, Subfamily A, Polypeptide 1 | cholesterol + H+ + NADPH + O2 -> H2O + NADP+ + 24-hydroxycholesterol | endoplasmic reticulum | - | CYP46A1 | - Closed in the default model.
Oxysterol 7-Alpha-Hydroxylase | H+ + NADPH + O2 + 24-hydroxycholesterol -> H2O + NADP+ + cholest-5-ene-3beta,7alpha,24(S)-triol | endoplasmic reticulum | 1.14.13.15 | CYP39A1 | - Closed in the default model.
Steroid Delta-Isomerase | NAD+ + 20-hydroxycholesterol -> H+ + NADH + 7alpha-hydroxycholest-4-en-3-one | mitochondria | 5.3.3.1 | HSD3B1 or HSD3B2 | 10599696, 11067870, 11454857, 1401999 Closed in the default model.
3Alpha-Hydroxysteroid 3-Dehydrogenase (Si-Specific) | 5beta-cholestane-3alpha,7alpha-diol + 2 NADP+ -> 2 H+ + 2 NADPH + 7alpha-hydroxycholest-4-en-3-one | mitochondria | 1.1.1.50 | - | 11454857 Closed in the default model.
Formation of 7-Ketolithocholate | H+ + NADPH + O2 + Chenodeoxycholate -> 2 H2O + NADP+ + 7-Ketolithocholate | cytosol | - | - | 11344576, 6631218 Closed in the default model.
Formation of Ursodeoxycholate | H+ + NADPH + 7-Ketolithocholate -> NADP+ + ursodeoxycholate | cytosol | - | - | 11344576, 6631218
Formation of Ursodeoxycholyl Coa | ATP + CoA + ursodeoxycholate -> AMP + PPi + Ursodeoxycholyl Coenzyme A | cytosol | - | - | 11344576, 6631218 Closed in the default model.
Ursodeoxycholic acid sulfotransferase | PAPS + ursodeoxycholate -> H+ + PAP + Ursodeoxycholic acid 3-sulfate | cytosol | 2.8.2.14 | SULT2A1 | 16949895, 19131563, 25210150
MAR10128 | ATP + CoA + ursodeoxycholate -> AMP + PPi + ursodeoxycholoyl-CoA | cytosol | - | - | -
MAR10129 | H2O + ursodeoxycholoyl-CoA -> CoA + H+ + ursodeoxycholate | cytosol | - | - | - Closed in the default model.
3-dehydro-chenodehydroxycholic acid formation | H+ + NADPH + O2 + Chenodeoxycholate -> 2 H2O + NADP+ + 3-Dehydrochenodeoxychollyc acid; 7oxo-3alpha-hydroxy-5beta-cholan-24-oic acid | cytosol | 1.14.13.97 | CYP3A4 | 15708356, 17263554 Closed in the default model.
UDP-Glucuronosyltransferase (UGT) (cholic acid) | cholate + UDP-glucuronate -> UDP + Cholic acid-24glucuronide, CA-24G | endoplasmic reticulum | 2.4.1.17 | UGT2A1 | 10529008, 8244999, 21995321, 23756265 Closed in the default model.
UDP-Glucuronosyltransferase (UGT) cytosolic (chenodeoxycholic acid) | UDP-glucuronate + Chenodeoxycholate -> UDP + Chenodeoxycholic acid-24glucuronide, CDCA-24G | cytosol | 2.4.1.17 | UGT2A3 or UGT2A1 or UGT1A3 | 17058234, 23756265, 25210150 Closed in the default model.
UDP-Glucuronosyltransferase (UGT) (chenodeoxycholic acid) | UDP-glucuronate + Chenodeoxycholate -> UDP + Chenodeoxycholic acid-24glucuronide, CDCA-24G | endoplasmic reticulum | 2.4.1.17 | UGT2A3 or UGT2A1 or UGT1A3 | 17058234, 23756265, 25210150 Closed in the default model.
UDP-Glucuronosyltransferase (UGT) cytosolic (chenodeoxycholic acid) | UDP-glucuronate + Chenodeoxycholate -> UDP + Chenodeoxycholic acid-3glucuronide, CDCA-3G | cytosol | 2.4.1.17 | UGT2A3 or UGT2B7 or UGT2A1 | 17058234, 23756265, 25210150, 16749861, 10529008 Closed in the default model.
UDP-Glucuronosyltransferase (UGT) ER (chenodeoxycholic acid) | UDP-glucuronate + Chenodeoxycholate -> UDP + Chenodeoxycholic acid-3glucuronide, CDCA-3G | endoplasmic reticulum | 2.4.1.17 | UGT2A3 or UGT2B7 or UGT2A1 | 17058234, 23756265, 25210150, 16749861, 10529008 Closed in the default model.
Chenodeoxycholic acid 6alpha-hydroxylase | H+ + NADPH + O2 + Chenodeoxycholate -> H2O + NADP+ + Hyocholic acid; gamma-Muricholate | cytosol | 1.14.13.97 | CYP3A4 | 10216279, 17263554 Closed in the default model.
UDP-Glucuronosyltransferase (UGT) cytosolic (hyocholic acid) | UDP-glucuronate + Hyocholic acid; gamma-Muricholate -> UDP + Hyocholic acid-24glucuronide, HCA-24G | cytosol | 2.4.1.17 | UGT2A3 or UGT2B7 or UGT2A1 | 10529008, 8244999, 21995321, 23756265 Closed in the default model.
UDP-Glucuronosyltransferase (UGT) cytosolic (hyocholic acid) | UDP-glucuronate + Hyocholic acid; gamma-Muricholate -> UDP + Hyocholic acid-6glucuronide, HCA-6G | cytosol | 2.4.1.17 | UGT2B4 or UGT2B7 | 10529008, 8244999, 23756265 Closed in the default model.
UDP-Glucuronosyltransferase (UGT) (hyocholic acid) | UDP-glucuronate + Hyocholic acid; gamma-Muricholate -> UDP + Hyocholic acid-24glucuronide, HCA-24G | endoplasmic reticulum | 2.4.1.17 | UGT2A3 or UGT2B7 or UGT2A1 | 10529008, 8244999, 21995321, 23756265 Closed in the default model.
UDP-Glucuronosyltransferase (UGT) ER (hyocholic acid) | UDP-glucuronate + Hyocholic acid; gamma-Muricholate -> UDP + Hyocholic acid-6glucuronide, HCA-6G | endoplasmic reticulum | 2.4.1.17 | UGT2B4 or UGT2B7 | 10529008, 8244999, 23756265 Closed in the default model.
UDP-Glucuronosyltransferase (UGT) (hyodeoxycholic acid) | UDP-glucuronate + hyodeoxycholate -> H+ + UDP + Hyodeoxycholic acid-24glucuronide, HDCA-24G | endoplasmic reticulum | 2.4.1.17 | UGT2A3 or UGT2A1 or UGT1A3 | 10529008, 8244999, 21995321, 23756265 Closed in the default model.
UDP-Glucuronosyltransferase (UGT) ER (hyodeoxycholic acid) | UDP-glucuronate + hyodeoxycholate -> H+ + UDP + Hyodeoxycholic acid-6glucuronide, HDCA-6G | endoplasmic reticulum | 2.4.1.17 | UGT2A3 or UGT2B4 or UGT2B7 or UGT2A1 | 10529008, 8244999, 23756265 Closed in the default model.
UDP-Glucuronosyltransferase (UGT) ER (lithocholic acid) | lithocholate + UDP-glucuronate -> UDP + Lithocholic acid-24glucuronide, CDCA-24G | endoplasmic reticulum | 2.4.1.17 | UGT2A3 or UGT2B7 or UGT2A1 or UGT1A3 | 17058234, 23756265, 25210150 Closed in the default model.
UDP-Glucuronosyltransferase (UGT) ER (lithocholic acid) | lithocholate + UDP-glucuronate -> UDP + Lithocholic acid-3glucuronide, CDCA-3G | endoplasmic reticulum | 2.4.1.17 | UGT2A3 or UGT2B7 or UGT2A1 | 17058234, 23756265, 25210150, 16749861, 10529008, 21995321 Closed in the default model.
Taurodeoxycholic acid sulfotransferase | PAPS + taurodeoxycholate -> H+ + PAP + Taurodeoxycholic acid 3-sulfate | cytosol | 2.8.2.14 | SULT2A1 | 16949895, 19131563, 25210150 Closed in the default model.
MAR10080 | ATP + CoA + alpha-muricholic acid -> AMP + PPi + alpha-muricholoyl-CoA | cytosol | - | - | 17404808, 19498215 Closed in the default model.
MAR10092 | H2O + alpha-muricholoyl-CoA -> CoA + H+ + alpha-muricholic acid | cytosol | - | - | 12810727, 6884990 Closed in the default model.
MAR10094 | ATP + CoA + beta-muricholic acid -> AMP + PPi + beta-muricholoyl-CoA | cytosol | 6.2.1.7 | - | 12810727, 6884990 Closed in the default model.
MAR10095 | H2O + beta-muricholoyl-CoA -> CoA + H+ + beta-muricholic acid | cytosol | - | - | 12810727, 6884990 Closed in the default model.
MAR10097 | ATP + CoA + omega-muricholic acid -> AMP + PPi + omega-muricholoyl-CoA | cytosol | 6.2.1.7 | - | 12810727, 6884990 Closed in the default model.
MAR10098 | H2O + omega-muricholoyl-CoA -> CoA + H+ + omega-muricholic acid | cytosol | - | - | 12810727, 6884990 Closed in the default model.
MAR10105 | ATP + CoA + hyocholic acid -> AMP + PPi + hyocholoyl-CoA | cytosol | 6.2.1.7 | - | 12810727, 6884990 Closed in the default model.
MAR10106 | H2O + hyocholoyl-CoA -> CoA + H+ + hyocholic acid | cytosol | - | - | 12810727, 6884990 Closed in the default model.
MAR10111 | ATP + CoA + dehydrocholic acid -> AMP + PPi + dehydrocholoyl-CoA | cytosol | 6.2.1.7 | - | 12810727, 6884990 Closed in the default model.
MAR10112 | H2O + dehydrocholoyl-CoA -> CoA + H+ + dehydrocholic acid | cytosol | - | - | 12810727, 6884990 Closed in the default model.

Subsystem: Bile acid biosynthesis